Streptomycin biosynthesis - Flavobacterium sp. CLA17
KEGG pathway flav00521
Organism: Flavobacterium sp. CLA17 (Prokaryotes > Bacteria > Bacteroidota > Flavobacterium)
Derived from the reference map by orthology, which does not show that the pathway is active here.
Only part of this genome's gene assignments is listed here.
Class: Metabolism > Biosynthesis of other secondary metabolites

## dTDP-L-Rha biosynthesis, Glc-1P => dTDP-L-Rha (module M00793, complete in this genome)
1) D-Glucose 1-phosphate => dTDP-glucose. Reaction R02328.
2) dTDP-glucose => dTDP-4-oxo-6-deoxy-D-glucose. Reaction R06513.
3) dTDP-4-oxo-6-deoxy-D-glucose <=> dTDP-4-dehydro-beta-L-rhamnose (R06514, EC 5.1.3.13). Catalysed by dTDP-4-dehydrorhamnose 3,5-epimerase: rfbC (HAV12_004255).
4) dTDP-4-dehydro-beta-L-rhamnose => dTDP-L-rhamnose. dTDP-L-rhamnose + NADP+ <=> dTDP-4-dehydro-beta-L-rhamnose + NADPH + H+ (R02777, EC 1.1.1.133). Catalysed by dTDP-4-dehydrorhamnose reductase: rfbD (HAV12_004260).

## Modules complete in this genome
dTDP-L-Rha biosynthesis, Glc-1P => dTDP-L-Rha (M00793)
